Cardiolipin Biosynthesis CL(14:0/14:0/18:2(9Z,12Z)/22:1(13Z)) (SMP0096269, PW097292)

Organism: Drosophila melanogaster
Category: Metabolite Pathway / Metabolic

Description:
Cardiolipin (CL) is an important component of the inner mitochondrial membrane where it constitutes about 20% of the total lipid composition. It is essential for the optimal function of numerous enzymes that are involved in mitochondrial energy metabolism (Wikipedia). Cardiolipin biosynthesis occurs mainly in the mitochondria, but there also exists an alternative synthesis route for CDP-diacylglycerol that takes place in the endoplasmic reticulum. This second route may supplement this pathway. All membrane-localized enzymes are coloured dark green in the image. First, dihydroxyacetone phosphate (or glycerone phosphate) from glycolysis is used by the cytosolic enzyme glycerol-3-phosphate dehydrogenase [NAD(+)] to synthesize sn-glycerol 3-phosphate. Second, the mitochondrial outer membrane enzyme glycerol-3-phosphate acyltransferase esterifies an acyl-group to the sn-1 position of sn-glycerol 3-phosphate to form 1-acyl-sn-glycerol 3-phosphate (lysophosphatidic acid or LPA). Third, the enzyme 1-acyl-sn-glycerol-3-phosphate acyltransferase converts LPA into phosphatidic acid (PA or 1,2-diacyl-sn-glycerol 3-phosphate) by esterifying an acyl-group to the sn-2 position of the glycerol backbone. PA is then transferred to the inner mitochondrial membrane to continue cardiolipin synthesis. Fourth, magnesium-dependent phosphatidate cytidylyltransferase catalyzes the conversion of PA into CDP-diacylglycerol. Fifth, CDP-diacylglycerol--glycerol-3-phosphate 3-phosphatidyltransferase synthesizes phosphatidylglycerophosphate (PGP). Sixth, phosphatidylglycerophosphatase and protein-tyrosine phosphatase dephosphorylates PGP to form phosphatidylglycerol (PG). Last, cardiolipin synthase catalyzes the synthesis of cardiolipin by transferring a phosphatidyl group from a second CDP-diacylglycerol to PG. It requires a divalent metal cation cofactor.

Proteins:
Phosphatidate cytidylyltransferase (CdsA-RA, B6IDT4); BcDNA.GH07066 (mino, Q9Y137); 1-acyl-sn-glycerol-3-phosphate acyltransferase (Agpat1, Q9VYJ4); Glycerol-3-phosphate dehydrogenase [NAD(+)], cytoplasmic (Gpdh, Q9VML0); CDP-diacylglycerol--glycerol-3-phosphate 3-phosphatidyltransferase (PL D, Q9VE36); Phosphatidylglycerophosphatase and protein-tyrosine phosphatase 1 (PTPMT1, Q9VCI6); Probable cardiolipin synthase (CMP-forming) (CLS, Q9VBN4)

Metabolites:
CDP-DG(14:0/14:0); CDP-DG(18:2(9Z,12Z)/22:1(13Z)); CL(14:0/14:0/18:2(9Z,12Z)/22:1(13Z)); Coenzyme A; Cytidine monophosphate; Cytidine triphosphate; Dihydroxyacetone phosphate; Glycerol 3-phosphate; Hydrogen Ion; LPA(14:0/0:0); NAD; NADH; PA(14:0/14:0); PG(14:0/14:0); PGP(14:0/14:0); Phosphate; Pyrophosphate; Tetradecanoyl-CoA; Water

Reactions:
1. NADH + Dihydroxyacetone phosphate + Hydrogen Ion => NAD + Glycerol 3-phosphate; catalysed by Glycerol-3-phosphate dehydrogenase [NAD(+)], cytoplasmic (Gpdh)
2. Tetradecanoyl-CoA + Glycerol 3-phosphate => Coenzyme A + LPA(14:0/0:0); catalysed by BcDNA.GH07066 (mino)
3. LPA(14:0/0:0) + Tetradecanoyl-CoA => Coenzyme A + PA(14:0/14:0); catalysed by 1-acyl-sn-glycerol-3-phosphate acyltransferase (Agpat1)
4. Transport: PA(14:0/14:0) [Mitochondrial Outer Membrane] => PA(14:0/14:0) [Mitochondrial Inner Membrane]
5. PA(14:0/14:0) + Cytidine triphosphate => CDP-DG(14:0/14:0) + Pyrophosphate; catalysed by Phosphatidate cytidylyltransferase (CdsA-RA); EC 2.7.7.41
6. CDP-DG(14:0/14:0) + Glycerol 3-phosphate => Cytidine monophosphate + PGP(14:0/14:0); catalysed by CDP-diacylglycerol--glycerol-3-phosphate 3-phosphatidyltransferase (PL D); EC 2.7.8.5
7. Water + PGP(14:0/14:0) => PG(14:0/14:0) + Phosphate; catalysed by Phosphatidylglycerophosphatase and protein-tyrosine phosphatase 1 (PTPMT1)
8. CDP-DG(18:2(9Z,12Z)/22:1(13Z)) + PG(14:0/14:0) => Cytidine monophosphate + CL(14:0/14:0/18:2(9Z,12Z)/22:1(13Z)); catalysed by Probable cardiolipin synthase (CMP-forming) (CLS)

Linked pathways:
Glycolysis via Dihydroxyacetone phosphate

References:
PMID 21676256, PMID 22409430, PMID 21985965, PMID 10731132, PMID 12537568, PMID 12537572